One subsystem of biomass (sysbiolux/ISB705MetabolicNetworkModeling), a genome-scale metabolic model of Homo sapiens: 1148 reactions and 235 genes (part 2 of 7).

167. Amino Acid-Polyamine-Organocation (Apc) Tcdb:2.A.3.8.1
   L-Cysteine [extracellular space] + L-Isoleucine [cytosol] <-> L-Cysteine [cytosol] + L-Isoleucine [extracellular space]
   Genes: SLC7A5

168. Y+Lat2 Utilized Transport
   Sodium [extracellular space] + L-Cysteine [cytosol] + Glycine [extracellular space] -> Sodium [cytosol] + L-Cysteine [extracellular space] + Glycine [cytosol]
   Genes: SLC7A6

169. Y+Lat2 Utilized Transport
   Sodium [extracellular space] + L-Cysteine [extracellular space] + Glycine [cytosol] -> Sodium [cytosol] + L-Cysteine [cytosol] + Glycine [extracellular space]
   Genes: SLC7A6

170. Y+Lat2 Utilized Transport
   Sodium [extracellular space] + L-Cysteine [cytosol] + L-Methionine [extracellular space] -> Sodium [cytosol] + L-Cysteine [extracellular space] + L-Methionine [cytosol]
   Genes: SLC7A6

171. Y+Lat2 Utilized Transport
   Sodium [extracellular space] + L-Cysteine [extracellular space] + L-Methionine [cytosol] -> Sodium [cytosol] + L-Cysteine [cytosol] + L-Methionine [extracellular space]
   Genes: SLC7A6

172. Y+Lat2 Utilized Transport
   Sodium [extracellular space] + L-Cysteine [cytosol] + L-Tryptophan [extracellular space] -> Sodium [cytosol] + L-Cysteine [extracellular space] + L-Tryptophan [cytosol]
   Genes: SLC7A6

173. Y+Lat2 Utilized Transport
   Sodium [extracellular space] + L-Cysteine [extracellular space] + L-Tryptophan [cytosol] -> Sodium [cytosol] + L-Cysteine [cytosol] + L-Tryptophan [extracellular space]
   Genes: SLC7A6

174. Y+Lat2 Utilized Transport
   Sodium [extracellular space] + L-Cysteine [cytosol] + L-Phenylalanine [extracellular space] -> Sodium [cytosol] + L-Cysteine [extracellular space] + L-Phenylalanine [cytosol]
   Genes: SLC7A6

175. Y+Lat2 Utilized Transport
   Sodium [extracellular space] + L-Cysteine [extracellular space] + L-Phenylalanine [cytosol] -> Sodium [cytosol] + L-Cysteine [cytosol] + L-Phenylalanine [extracellular space]
   Genes: SLC7A6

176. Y+Lat2 Utilized Transport
   Sodium [extracellular space] + L-Cysteine [cytosol] + L-Tyrosine [extracellular space] -> Sodium [cytosol] + L-Cysteine [extracellular space] + L-Tyrosine [cytosol]
   Genes: SLC7A6

177. Y+Lat2 Utilized Transport
   Sodium [extracellular space] + L-Cysteine [extracellular space] + L-Tyrosine [cytosol] -> Sodium [cytosol] + L-Cysteine [cytosol] + L-Tyrosine [extracellular space]
   Genes: SLC7A6

178. Y+Lat2 Utilized Transport
   Sodium [extracellular space] + L-Cysteine [cytosol] + L-Leucine [extracellular space] -> Sodium [cytosol] + L-Cysteine [extracellular space] + L-Leucine [cytosol]
   Genes: SLC7A6

179. Y+Lat2 Utilized Transport
   Sodium [extracellular space] + L-Cysteine [extracellular space] + L-Leucine [cytosol] -> Sodium [cytosol] + L-Cysteine [cytosol] + L-Leucine [extracellular space]
   Genes: SLC7A6

180. Y+Lat2 Utilized Transport
   Sodium [extracellular space] + L-Cysteine [cytosol] + L-Proline [extracellular space] -> Sodium [cytosol] + L-Cysteine [extracellular space] + L-Proline [cytosol]
   Genes: SLC7A6

181. Y+Lat2 Utilized Transport
   Sodium [extracellular space] + L-Cysteine [extracellular space] + L-Proline [cytosol] -> Sodium [cytosol] + L-Cysteine [cytosol] + L-Proline [extracellular space]
   Genes: SLC7A6

182. Y+Lat2 Utilized Transport
   Sodium [extracellular space] + L-Cysteine [cytosol] + L-Valine [extracellular space] -> Sodium [cytosol] + L-Cysteine [extracellular space] + L-Valine [cytosol]
   Genes: SLC7A6

183. Y+Lat2 Utilized Transport
   Sodium [extracellular space] + L-Cysteine [extracellular space] + L-Valine [cytosol] -> Sodium [cytosol] + L-Cysteine [cytosol] + L-Valine [extracellular space]
   Genes: SLC7A6

184. Y+Lat2 Utilized Transport
   Sodium [extracellular space] + L-Cysteine [cytosol] + L-Homoserine [extracellular space] -> Sodium [cytosol] + L-Cysteine [extracellular space] + L-Homoserine [cytosol]
   Genes: SLC7A6

185. Y+Lat2 Utilized Transport
   Sodium [extracellular space] + L-Cysteine [extracellular space] + L-Homoserine [cytosol] -> Sodium [cytosol] + L-Cysteine [cytosol] + L-Homoserine [extracellular space]
   Genes: SLC7A6

186. Y+Lat2 Utilized Transport
   Sodium [extracellular space] + L-Cysteine [cytosol] + L-Isoleucine [extracellular space] -> Sodium [cytosol] + L-Cysteine [extracellular space] + L-Isoleucine [cytosol]
   Genes: SLC7A6

187. Y+Lat2 Utilized Transport
   Sodium [extracellular space] + L-Cysteine [extracellular space] + L-Isoleucine [cytosol] -> Sodium [cytosol] + L-Cysteine [cytosol] + L-Isoleucine [extracellular space]
   Genes: SLC7A6

188. Transport of L-Cysteine with Symport of Sodium And Antiport of Proton by Snat5 Transporter
   Hydrogen Ion [cytosol] + Sodium [extracellular space] + L-Cysteine [extracellular space] <-> Hydrogen Ion [extracellular space] + Sodium [cytosol] + L-Cysteine [cytosol]
   Genes: SLC38A5

189. Transport of L-Cysteine via Diffusion
   L-Cysteine [extracellular space] <-> L-Cysteine [cytosol]
   Genes: SLC43A2

190. "D-Aspartate Transport via Na, H Symport And K Antiport"
   Hydrogen Ion [extracellular space] + 3 Sodium [extracellular space] + D-Aspartate [extracellular space] + Potassium [cytosol] -> Hydrogen Ion [cytosol] + 3 Sodium [cytosol] + D-Aspartate [cytosol] + Potassium [extracellular space]
   Genes: SLC1A6 or SLC1A1 or SLC1A3 or SLC1A2 or SLC1A7

191. "D-Aspartate Transport, Extracellular"
   D-Aspartate [cytosol] <-> D-Aspartate [extracellular space]

192. Biotin Reversible Transport via Proton Symport, EC 3.5.1.12
   Hydrogen Ion [extracellular space] + Biotin [extracellular space] <-> Hydrogen Ion [cytosol] + Biotin [cytosol]
   Genes: SLC16A1

193. Biotin Uptake (Antiport)
   Hydrogen Ion [cytosol] + Biotin [extracellular space] -> Hydrogen Ion [extracellular space] + Biotin [cytosol]
   Genes: SLC19A3

194. "L-Aspartate Transport via Na, H Symport And K Antiport"
   Hydrogen Ion [extracellular space] + 3 Sodium [extracellular space] + Potassium [cytosol] + L-Aspartic acid [extracellular space] -> Hydrogen Ion [cytosol] + 3 Sodium [cytosol] + L-Aspartic acid [cytosol] + Potassium [extracellular space]
   Genes: SLC1A6 or SLC1A1 or SLC1A3 or SLC1A2 or SLC1A7

195. Diffusion of Aspartate into Blood
   L-Aspartic acid [cytosol] -> L-Aspartic acid [extracellular space]

196. Aspartate Intake by System Asct-1 Transporter
   Sodium [extracellular space] + L-Aspartic acid [extracellular space] + L-Proline [cytosol] -> Sodium [cytosol] + L-Aspartic acid [cytosol] + L-Proline [extracellular space]
   Genes: SLC1A4

197. Na+/Proline-L Symporter
   Sodium [extracellular space] + L-Proline [extracellular space] -> Sodium [cytosol] + L-Proline [cytosol]
   Genes: SLC38A4 or SLC38A1 or SLC38A2 or (SLC6A19 and CLTRN) or (SLC6A19 and ACE2)

198. Amino Acid-Polyamine-Organocation (Apc) Tcdb:2.A.3.8.1
   Glycine [extracellular space] + L-Proline [cytosol] <-> Glycine [cytosol] + L-Proline [extracellular space]
   Genes: SLC7A5

199. "Transport of Glycine via Sodium And Chloride Symport (2:1:1), Reversible"
   2 Sodium [extracellular space] + Glycine [extracellular space] + Chloride ion [extracellular space] <-> 2 Sodium [cytosol] + Glycine [cytosol] + Chloride ion [cytosol]
   Genes: SLC6A9 or SLC6A9

200. Bicarbonate Transport (Cl-/Hco3- Exchange)
   Hydrogen carbonate [extracellular space] + Chloride ion [cytosol] <-> Hydrogen carbonate [cytosol] + Chloride ion [extracellular space]
   Genes: SLC4A2 or SLC4A9 or SLC4A1 or SLC4A3 or SLC4A3

201. Chloride Transport via Formate Antiport
   Chloride ion [extracellular space] + 2 Formic acid [cytosol] -> Chloride ion [cytosol] + 2 Formic acid [extracellular space]
   Genes: SLC26A4

202. K+-Cl- Symport
   Potassium [extracellular space] + Chloride ion [extracellular space] <-> Potassium [cytosol] + Chloride ion [cytosol]
   Genes: SLC12A7 or SLC12A5 or SLC12A6 or SLC12A4

203. Bicarbonate Transport (HCl/ (Hcl/NaHCO3 Exchange)
   Hydrogen Ion [cytosol] + Sodium [extracellular space] + Hydrogen carbonate [extracellular space] + Chloride ion [cytosol] <-> Hydrogen Ion [extracellular space] + Sodium [cytosol] + Hydrogen carbonate [cytosol] + Chloride ion [extracellular space]
   Genes: SLC4A8 or SLC4A10

204. Chloride Transport via Hydroxide Antiport (2:1)
   H2O [cytosol] + 2 Chloride ion [extracellular space] -> H2O [extracellular space] + 2 Chloride ion [cytosol]
   Genes: SLC26A6 or SLC26A6 or SLC26A6

205. Na+-K+-Cl- Symport
   Sodium [extracellular space] + Potassium [extracellular space] + 2 Chloride ion [extracellular space] <-> Sodium [cytosol] + Potassium [cytosol] + 2 Chloride ion [cytosol]
   Genes: SLC12A1 or SLC12A2

206. Sulfate Transport via Chloride Antiport (2:1)
   Chloride ion [cytosol] + 2 Sulfate [extracellular space] -> Chloride ion [extracellular space] + 2 Sulfate [cytosol]
   Genes: SLC26A6 or SLC26A6 or SLC26A6

207. Neurotransmitter:Sodium Symporter (Nss) Tcdb:2.A.22.3.3
   Sodium [extracellular space] + Chloride ion [extracellular space] + Taurine [extracellular space] -> Sodium [cytosol] + Chloride ion [cytosol] + Taurine [cytosol]
   Genes: SLC6A6

208. Glycine Reversible Transport via Sodium And Chloride Symport (3:1:1)
   3 Sodium [extracellular space] + Glycine [extracellular space] + Chloride ion [extracellular space] <-> 3 Sodium [cytosol] + Glycine [cytosol] + Chloride ion [cytosol]
   Genes: SLC6A5

209. Chloride Transport by Cftr
   Chloride ion [cytosol] <-> Chloride ion [extracellular space]
   Genes: CFTR

210. Transport of L-Oh-Proline by the Apical Imino Amino Acid Transporters in Kidney And Intestine
   2 Sodium [extracellular space] + Chloride ion [extracellular space] + 4-Hydroxyproline [extracellular space] -> 2 Sodium [cytosol] + Chloride ion [cytosol] + 4-Hydroxyproline [cytosol]
   Genes: SLC6A20 and CLTRN

211. Transport of Hydroxy-Proline
   Sodium [extracellular space] + L-Alanine [extracellular space] + 4-Hydroxyproline [cytosol] -> Sodium [cytosol] + L-Alanine [cytosol] + 4-Hydroxyproline [extracellular space]
   Genes: SLC1A4

212. "Transport of L-Cysteate, Taurine Transport System"
   2 Sodium [extracellular space] + Chloride ion [extracellular space] + Cysteic acid [extracellular space] <-> 2 Sodium [cytosol] + Chloride ion [cytosol] + Cysteic acid [cytosol]

213. "2-Methylbutyrylglycine Transport, Extracellular"
   3 Sodium [cytosol] + Chloride ion [cytosol] + 2-Methylbutyrylglycine [cytosol] <-> 3 Sodium [extracellular space] + Chloride ion [extracellular space] + 2-Methylbutyrylglycine [extracellular space]
   Genes: SLC6A5

214. Transport of Beta Alanine by Beta Transport System
   2 Sodium [extracellular space] + Chloride ion [extracellular space] + beta-Alanine [extracellular space] -> 2 Sodium [cytosol] + beta-Alanine [cytosol] + Chloride ion [cytosol]
   Genes: SLC6A6

215. Amino Acid Transporter Atb0+ Facilitated Diffusion
   beta-Alanine [cytosol] <-> beta-Alanine [extracellular space]

216. "3-Methyl-Crotonyl-Glycine Transport, Extracellular"
   3 Sodium [cytosol] + Chloride ion [cytosol] + 3-Methylcrotonoylglycine [cytosol] <-> 3 Sodium [extracellular space] + Chloride ion [extracellular space] + 3-Methylcrotonoylglycine [extracellular space]
   Genes: SLC6A5

217. Transport of L-Proline by the Apical Imino Amino Acid Transporters
   2 Sodium [extracellular space] + Chloride ion [extracellular space] + L-Proline [extracellular space] -> 2 Sodium [cytosol] + Chloride ion [cytosol] + L-Proline [cytosol]
   Genes: SLC6A20 and CLTRN

218. "Isovalerylglycine Transport, Extracellular"
   3 Sodium [cytosol] + Chloride ion [cytosol] + Isovalerylglycine [cytosol] <-> 3 Sodium [extracellular space] + Chloride ion [extracellular space] + Isovalerylglycine [extracellular space]
   Genes: SLC6A5

219. Transport of Taurine by Beta Transport System
   2 Sodium [extracellular space] + Chloride ion [extracellular space] + Taurine [extracellular space] -> 2 Sodium [cytosol] + Chloride ion [cytosol] + Taurine [cytosol]
   Genes: SLC6A6

220. Transport of 3-Ureidopropionate
   2 Sodium [extracellular space] + Chloride ion [extracellular space] + Ureidopropionic acid [extracellular space] <-> 2 Sodium [cytosol] + Chloride ion [cytosol] + Ureidopropionic acid [cytosol]

221. Taurine Transport (Sodium Symport) (2:1)
   2 Sodium [extracellular space] + Taurine [extracellular space] <-> 2 Sodium [cytosol] + Taurine [cytosol]
   Genes: SLC6A6

222. Amino Acid-Polyamine-Organocation (Apc) Tcdb:2.A.3.8.1
   L-Glutamine [extracellular space] + L-Proline [cytosol] <-> L-Glutamine [cytosol] + L-Proline [extracellular space]
   Genes: SLC7A5

223. "Glutamine Transport (Na, H Coupled)"
   Hydrogen Ion [cytosol] + 2 Sodium [extracellular space] + L-Glutamine [extracellular space] <-> Hydrogen Ion [extracellular space] + 2 Sodium [cytosol] + L-Glutamine [cytosol]
   Genes: SLC38A5 or SLC38A3

224. D-Serine/Glutamine Reversible Antiport
   L-Glutamine [cytosol] + D-Serine [extracellular space] <-> L-Glutamine [extracellular space] + D-Serine [cytosol]
   Genes: SLC7A10 and SLC3A2

225. L-Serine/L-Glutamine Na-Dependent Exchange (Gln-L In)
   Sodium [extracellular space] + L-Glutamine [extracellular space] + L-Serine [cytosol] -> Sodium [cytosol] + L-Glutamine [cytosol] + L-Serine [extracellular space]
   Genes: SLC1A5

226. L-Serine/Glutamine Reversible Antiport
   L-Glutamine [cytosol] + L-Serine [extracellular space] <-> L-Glutamine [extracellular space] + L-Serine [cytosol]
   Genes: SLC7A10 and SLC3A2

227. L-Threonine/L-Glutamine Na-Dependent Exchange (Gln-L In)
   Sodium [extracellular space] + L-Glutamine [extracellular space] + L-Threonine [cytosol] -> Sodium [cytosol] + L-Glutamine [cytosol] + L-Threonine [extracellular space]
   Genes: SLC1A5

228. L-Serine/L-Glutamine Na-Dependent Exchange (Ser-L In)
   Sodium [extracellular space] + L-Glutamine [cytosol] + L-Serine [extracellular space] -> Sodium [cytosol] + L-Glutamine [extracellular space] + L-Serine [cytosol]
   Genes: SLC1A5

229. L-Threonine/Glycine Reversible Antiport
   L-Glutamine [cytosol] + L-Threonine [extracellular space] <-> L-Glutamine [extracellular space] + L-Threonine [cytosol]
   Genes: SLC7A10 and SLC3A2

230. Amino Acid-Polyamine-Organocation (Apc) Tcdb:2.A.3.8.1
   L-Glutamine [cytosol] + Glycine [extracellular space] <-> L-Glutamine [extracellular space] + Glycine [cytosol]
   Genes: SLC7A5

231. Amino Acid-Polyamine-Organocation (Apc) Tcdb:2.A.3.8.1
   L-Glutamine [extracellular space] + L-Methionine [cytosol] <-> L-Glutamine [cytosol] + L-Methionine [extracellular space]
   Genes: SLC7A5

232. L-Threonine/L-Glutamine Na-Dependent Exchange (Thr-L In)
   Sodium [extracellular space] + L-Glutamine [cytosol] + L-Threonine [extracellular space] -> Sodium [cytosol] + L-Glutamine [extracellular space] + L-Threonine [cytosol]
   Genes: SLC1A5

233. Amino Acid-Polyamine-Organocation (Apc) Tcdb:2.A.3.8.1
   L-Glutamine [extracellular space] + L-Tryptophan [cytosol] <-> L-Glutamine [cytosol] + L-Tryptophan [extracellular space]
   Genes: SLC7A5

234. Amino Acid-Polyamine-Organocation (Apc) Tcdb:2.A.3.8.1
   L-Glutamine [extracellular space] + L-Phenylalanine [cytosol] <-> L-Glutamine [cytosol] + L-Phenylalanine [extracellular space]
   Genes: SLC7A5

235. Amino Acid-Polyamine-Organocation (Apc) Tcdb:2.A.3.8.1
   L-Glutamine [extracellular space] + L-Tyrosine [cytosol] <-> L-Glutamine [cytosol] + L-Tyrosine [extracellular space]
   Genes: SLC7A5

236. Amino Acid-Polyamine-Organocation (Apc) Tcdb:2.A.3.8.1
   L-Glutamine [extracellular space] + L-Leucine [cytosol] <-> L-Glutamine [cytosol] + L-Leucine [extracellular space]
   Genes: SLC7A5

237. Amino Acid-Polyamine-Organocation (Apc) Tcdb:2.A.3.8.1
   L-Glutamine [extracellular space] + L-Valine [cytosol] <-> L-Glutamine [cytosol] + L-Valine [extracellular space]
   Genes: SLC7A5

238. Amino Acid-Polyamine-Organocation (Apc) Tcdb:2.A.3.8.1
   L-Glutamine [extracellular space] + L-Homoserine [cytosol] <-> L-Glutamine [cytosol] + L-Homoserine [extracellular space]
   Genes: SLC7A5

239. Amino Acid-Polyamine-Organocation (Apc) Tcdb:2.A.3.8.1
   L-Glutamine [extracellular space] + L-Isoleucine [cytosol] <-> L-Glutamine [cytosol] + L-Isoleucine [extracellular space]
   Genes: SLC7A5

240. Y+Lat2 Utilized Transport
   Sodium [extracellular space] + L-Glutamine [cytosol] + Glycine [extracellular space] -> Sodium [cytosol] + L-Glutamine [extracellular space] + Glycine [cytosol]
   Genes: SLC7A6

241. Y+Lat2 Utilized Transport
   Sodium [extracellular space] + L-Glutamine [extracellular space] + Glycine [cytosol] -> Sodium [cytosol] + L-Glutamine [cytosol] + Glycine [extracellular space]
   Genes: SLC7A6

242. Y+Lat2 Utilized Transport
   Sodium [extracellular space] + L-Glutamine [cytosol] + L-Methionine [extracellular space] -> Sodium [cytosol] + L-Glutamine [extracellular space] + L-Methionine [cytosol]
   Genes: SLC7A6

243. Y+Lat2 Utilized Transport
   Sodium [extracellular space] + L-Glutamine [extracellular space] + L-Methionine [cytosol] -> Sodium [cytosol] + L-Glutamine [cytosol] + L-Methionine [extracellular space]
   Genes: SLC7A6

244. Y+Lat2 Utilized Transport
   Sodium [extracellular space] + L-Glutamine [cytosol] + L-Tryptophan [extracellular space] -> Sodium [cytosol] + L-Glutamine [extracellular space] + L-Tryptophan [cytosol]
   Genes: SLC7A6

245. Y+Lat2 Utilized Transport
   Sodium [extracellular space] + L-Glutamine [extracellular space] + L-Tryptophan [cytosol] -> Sodium [cytosol] + L-Glutamine [cytosol] + L-Tryptophan [extracellular space]
   Genes: SLC7A6

246. Y+Lat2 Utilized Transport
   Sodium [extracellular space] + L-Glutamine [cytosol] + L-Phenylalanine [extracellular space] -> Sodium [cytosol] + L-Glutamine [extracellular space] + L-Phenylalanine [cytosol]
   Genes: SLC7A6

247. Y+Lat2 Utilized Transport
   Sodium [extracellular space] + L-Glutamine [extracellular space] + L-Phenylalanine [cytosol] -> Sodium [cytosol] + L-Glutamine [cytosol] + L-Phenylalanine [extracellular space]
   Genes: SLC7A6

248. Y+Lat2 Utilized Transport
   Sodium [extracellular space] + L-Glutamine [cytosol] + L-Tyrosine [extracellular space] -> Sodium [cytosol] + L-Glutamine [extracellular space] + L-Tyrosine [cytosol]
   Genes: SLC7A6

249. Y+Lat2 Utilized Transport
   Sodium [extracellular space] + L-Glutamine [extracellular space] + L-Tyrosine [cytosol] -> Sodium [cytosol] + L-Glutamine [cytosol] + L-Tyrosine [extracellular space]
   Genes: SLC7A6

250. Y+Lat2 Utilized Transport
   Sodium [extracellular space] + L-Glutamine [cytosol] + L-Leucine [extracellular space] -> Sodium [cytosol] + L-Glutamine [extracellular space] + L-Leucine [cytosol]
   Genes: SLC7A6

251. Y+Lat2 Utilized Transport
   Sodium [extracellular space] + L-Glutamine [extracellular space] + L-Leucine [cytosol] -> Sodium [cytosol] + L-Glutamine [cytosol] + L-Leucine [extracellular space]
   Genes: SLC7A6

252. Y+Lat2 Utilized Transport
   Sodium [extracellular space] + L-Glutamine [cytosol] + L-Proline [extracellular space] -> Sodium [cytosol] + L-Glutamine [extracellular space] + L-Proline [cytosol]
   Genes: SLC7A6

253. Y+Lat2 Utilized Transport
   Sodium [extracellular space] + L-Glutamine [extracellular space] + L-Proline [cytosol] -> Sodium [cytosol] + L-Glutamine [cytosol] + L-Proline [extracellular space]
   Genes: SLC7A6

254. Y+Lat2 Utilized Transport
   Sodium [extracellular space] + L-Glutamine [cytosol] + L-Valine [extracellular space] -> Sodium [cytosol] + L-Glutamine [extracellular space] + L-Valine [cytosol]
   Genes: SLC7A6

255. Y+Lat2 Utilized Transport
   Sodium [extracellular space] + L-Glutamine [extracellular space] + L-Valine [cytosol] -> Sodium [cytosol] + L-Glutamine [cytosol] + L-Valine [extracellular space]
   Genes: SLC7A6

256. Y+Lat2 Utilized Transport
   Sodium [extracellular space] + L-Glutamine [cytosol] + L-Homoserine [extracellular space] -> Sodium [cytosol] + L-Glutamine [extracellular space] + L-Homoserine [cytosol]
   Genes: SLC7A6

257. Y+Lat2 Utilized Transport
   Sodium [extracellular space] + L-Glutamine [extracellular space] + L-Homoserine [cytosol] -> Sodium [cytosol] + L-Glutamine [cytosol] + L-Homoserine [extracellular space]
   Genes: SLC7A6

258. Y+Lat2 Utilized Transport
   Sodium [extracellular space] + L-Glutamine [cytosol] + L-Isoleucine [extracellular space] -> Sodium [cytosol] + L-Glutamine [extracellular space] + L-Isoleucine [cytosol]
   Genes: SLC7A6

259. Y+Lat2 Utilized Transport
   Sodium [extracellular space] + L-Glutamine [extracellular space] + L-Isoleucine [cytosol] -> Sodium [cytosol] + L-Glutamine [cytosol] + L-Isoleucine [extracellular space]
   Genes: SLC7A6

260. Major Facilitator (Mfs) Tcdb:2.A.1.44.1
   L-Glutamine [extracellular space] <-> L-Glutamine [cytosol]
   Genes: SLC43A1

261. Amino Acid-Polyamine-Organocation (Apc) Tcdb:2.A.3.8.1
   L-Serine [extracellular space] + L-Isoleucine [cytosol] <-> L-Serine [cytosol] + L-Isoleucine [extracellular space]
   Genes: SLC7A5

262. Amino Acid-Polyamine-Organocation (Apc) Tcdb:2.A.3.8.1
   L-Isoleucine [cytosol] + L-Methionine [extracellular space] <-> L-Methionine [cytosol] + L-Isoleucine [extracellular space]
   Genes: SLC7A5

263. Amino Acid-Polyamine-Organocation (Apc) Tcdb:2.A.3.8.1
   L-Isoleucine [cytosol] + L-Tryptophan [extracellular space] <-> L-Tryptophan [cytosol] + L-Isoleucine [extracellular space]
   Genes: SLC7A5

264. Amino Acid-Polyamine-Organocation (Apc) Tcdb:2.A.3.8.1
   L-Isoleucine [cytosol] + L-Phenylalanine [extracellular space] <-> L-Phenylalanine [cytosol] + L-Isoleucine [extracellular space]
   Genes: SLC7A5

265. Amino Acid-Polyamine-Organocation (Apc) Tcdb:2.A.3.8.1
   L-Isoleucine [cytosol] + L-Tyrosine [extracellular space] <-> L-Tyrosine [cytosol] + L-Isoleucine [extracellular space]
   Genes: SLC7A5

266. Amino Acid-Polyamine-Organocation (Apc) Tcdb:2.A.3.8.1
   L-Isoleucine [cytosol] + L-Leucine [extracellular space] <-> L-Leucine [cytosol] + L-Isoleucine [extracellular space]
   Genes: SLC7A5

267. Amino Acid-Polyamine-Organocation (Apc) Tcdb:2.A.3.8.1
   L-Isoleucine [cytosol] + L-Proline [extracellular space] <-> L-Proline [cytosol] + L-Isoleucine [extracellular space]
   Genes: SLC7A5

268. Amino Acid-Polyamine-Organocation (Apc) Tcdb:2.A.3.8.1
   L-Isoleucine [cytosol] + L-Valine [extracellular space] <-> L-Valine [cytosol] + L-Isoleucine [extracellular space]
   Genes: SLC7A5

269. Amino Acid-Polyamine-Organocation (Apc) Tcdb:2.A.3.8.1
   L-Threonine [extracellular space] + L-Isoleucine [cytosol] <-> L-Threonine [cytosol] + L-Isoleucine [extracellular space]
   Genes: SLC7A5

270. Amino Acid-Polyamine-Organocation (Apc) Tcdb:2.A.3.8.1
   L-Homoserine [extracellular space] + L-Isoleucine [cytosol] <-> L-Homoserine [cytosol] + L-Isoleucine [extracellular space]
   Genes: SLC7A5

271. Amino Acid-Polyamine-Organocation (Apc) Tcdb:2.A.3.8.1
   L-Serine [extracellular space] + L-Homoserine [cytosol] <-> L-Serine [cytosol] + L-Homoserine [extracellular space]
   Genes: SLC7A5

272. Amino Acid-Polyamine-Organocation (Apc) Tcdb:2.A.3.8.1
   L-Homoserine [cytosol] + L-Methionine [extracellular space] <-> L-Methionine [cytosol] + L-Homoserine [extracellular space]
   Genes: SLC7A5

273. Amino Acid-Polyamine-Organocation (Apc) Tcdb:2.A.3.8.1
   L-Homoserine [cytosol] + L-Tryptophan [extracellular space] <-> L-Homoserine [extracellular space] + L-Tryptophan [cytosol]
   Genes: SLC7A5

274. Amino Acid-Polyamine-Organocation (Apc) Tcdb:2.A.3.8.1
   L-Homoserine [cytosol] + L-Phenylalanine [extracellular space] <-> L-Homoserine [extracellular space] + L-Phenylalanine [cytosol]
   Genes: SLC7A5

275. Amino Acid-Polyamine-Organocation (Apc) Tcdb:2.A.3.8.1
   L-Homoserine [cytosol] + L-Tyrosine [extracellular space] <-> L-Homoserine [extracellular space] + L-Tyrosine [cytosol]
   Genes: SLC7A5

276. Amino Acid-Polyamine-Organocation (Apc) Tcdb:2.A.3.8.1
   L-Homoserine [cytosol] + L-Leucine [extracellular space] <-> L-Homoserine [extracellular space] + L-Leucine [cytosol]
   Genes: SLC7A5

277. Amino Acid-Polyamine-Organocation (Apc) Tcdb:2.A.3.8.1
   L-Homoserine [cytosol] + L-Proline [extracellular space] <-> L-Homoserine [extracellular space] + L-Proline [cytosol]
   Genes: SLC7A5

278. Amino Acid-Polyamine-Organocation (Apc) Tcdb:2.A.3.8.1
   L-Homoserine [cytosol] + L-Valine [extracellular space] <-> L-Homoserine [extracellular space] + L-Valine [cytosol]
   Genes: SLC7A5

279. Amino Acid-Polyamine-Organocation (Apc) Tcdb:2.A.3.8.1
   L-Threonine [extracellular space] + L-Homoserine [cytosol] <-> L-Threonine [cytosol] + L-Homoserine [extracellular space]
   Genes: SLC7A5

280. Y+Lat2 Utilized Transport
   Sodium [extracellular space] + Glycine [cytosol] + L-Homoserine [extracellular space] -> Sodium [cytosol] + Glycine [extracellular space] + L-Homoserine [cytosol]
   Genes: SLC7A6

281. Transport of Glycine via Sodium Symport
   Sodium [extracellular space] + Glycine [extracellular space] -> Sodium [cytosol] + Glycine [cytosol]
   Genes: SLC38A1 or SLC6A14 or SLC38A2 or SLC38A4 or (SLC6A19 and CLTRN) or (SLC6A19 and ACE2)

282. D-Serine/Glycine Reversible Antiport
   Glycine [cytosol] + D-Serine [extracellular space] <-> Glycine [extracellular space] + D-Serine [cytosol]
   Genes: SLC7A10 and SLC3A2

283. L-Serine/Glycine Reversible Antiport
   Glycine [cytosol] + L-Serine [extracellular space] <-> Glycine [extracellular space] + L-Serine [cytosol]
   Genes: SLC7A10 and SLC3A2

284. L-Threonine/Glycine Reversible Antiport
   Glycine [cytosol] + L-Threonine [extracellular space] <-> Glycine [extracellular space] + L-Threonine [cytosol]
   Genes: SLC7A10 and SLC3A2

285. Amino Acid-Polyamine-Organocation (Apc) Tcdb:2.A.3.8.1
   Glycine [extracellular space] + L-Methionine [cytosol] <-> Glycine [cytosol] + L-Methionine [extracellular space]
   Genes: SLC7A5

286. Amino Acid-Polyamine-Organocation (Apc) Tcdb:2.A.3.8.1
   Glycine [extracellular space] + L-Tryptophan [cytosol] <-> Glycine [cytosol] + L-Tryptophan [extracellular space]
   Genes: SLC7A5

287. Amino Acid-Polyamine-Organocation (Apc) Tcdb:2.A.3.8.1
   Glycine [extracellular space] + L-Phenylalanine [cytosol] <-> Glycine [cytosol] + L-Phenylalanine [extracellular space]
   Genes: SLC7A5

288. Amino Acid-Polyamine-Organocation (Apc) Tcdb:2.A.3.8.1
   Glycine [extracellular space] + L-Tyrosine [cytosol] <-> Glycine [cytosol] + L-Tyrosine [extracellular space]
   Genes: SLC7A5

289. Amino Acid-Polyamine-Organocation (Apc) Tcdb:2.A.3.8.1
   Glycine [extracellular space] + L-Leucine [cytosol] <-> Glycine [cytosol] + L-Leucine [extracellular space]
   Genes: SLC7A5

290. Amino Acid-Polyamine-Organocation (Apc) Tcdb:2.A.3.8.1
   Glycine [extracellular space] + L-Valine [cytosol] <-> Glycine [cytosol] + L-Valine [extracellular space]
   Genes: SLC7A5

291. Y+Lat2 Utilized Transport
   Sodium [extracellular space] + Glycine [cytosol] + L-Serine [extracellular space] -> Sodium [cytosol] + Glycine [extracellular space] + L-Serine [cytosol]
   Genes: SLC7A6

292. Y+Lat2 Utilized Transport
   Sodium [extracellular space] + Glycine [extracellular space] + L-Serine [cytosol] -> Sodium [cytosol] + Glycine [cytosol] + L-Serine [extracellular space]
   Genes: SLC7A6

293. Y+Lat2 Utilized Transport
   Sodium [extracellular space] + Glycine [cytosol] + L-Methionine [extracellular space] -> Sodium [cytosol] + Glycine [extracellular space] + L-Methionine [cytosol]
   Genes: SLC7A6

294. Y+Lat2 Utilized Transport
   Sodium [extracellular space] + Glycine [extracellular space] + L-Methionine [cytosol] -> Sodium [cytosol] + Glycine [cytosol] + L-Methionine [extracellular space]
   Genes: SLC7A6

295. Y+Lat2 Utilized Transport
   Sodium [extracellular space] + Glycine [cytosol] + L-Tryptophan [extracellular space] -> Sodium [cytosol] + Glycine [extracellular space] + L-Tryptophan [cytosol]
   Genes: SLC7A6

296. Y+Lat2 Utilized Transport
   Sodium [extracellular space] + Glycine [extracellular space] + L-Tryptophan [cytosol] -> Sodium [cytosol] + Glycine [cytosol] + L-Tryptophan [extracellular space]
   Genes: SLC7A6

297. Y+Lat2 Utilized Transport
   Sodium [extracellular space] + Glycine [cytosol] + L-Phenylalanine [extracellular space] -> Sodium [cytosol] + Glycine [extracellular space] + L-Phenylalanine [cytosol]
   Genes: SLC7A6

298. Y+Lat2 Utilized Transport
   Sodium [extracellular space] + Glycine [extracellular space] + L-Phenylalanine [cytosol] -> Sodium [cytosol] + Glycine [cytosol] + L-Phenylalanine [extracellular space]
   Genes: SLC7A6

299. Y+Lat2 Utilized Transport
   Sodium [extracellular space] + Glycine [cytosol] + L-Tyrosine [extracellular space] -> Sodium [cytosol] + Glycine [extracellular space] + L-Tyrosine [cytosol]
   Genes: SLC7A6

300. Y+Lat2 Utilized Transport
   Sodium [extracellular space] + Glycine [extracellular space] + L-Tyrosine [cytosol] -> Sodium [cytosol] + Glycine [cytosol] + L-Tyrosine [extracellular space]
   Genes: SLC7A6

301. Y+Lat2 Utilized Transport
   Sodium [extracellular space] + Glycine [cytosol] + L-Leucine [extracellular space] -> Sodium [cytosol] + Glycine [extracellular space] + L-Leucine [cytosol]
   Genes: SLC7A6

302. Y+Lat2 Utilized Transport
   Sodium [extracellular space] + Glycine [extracellular space] + L-Leucine [cytosol] -> Sodium [cytosol] + Glycine [cytosol] + L-Leucine [extracellular space]
   Genes: SLC7A6

303. Y+Lat2 Utilized Transport
   Sodium [extracellular space] + Glycine [cytosol] + L-Proline [extracellular space] -> Sodium [cytosol] + Glycine [extracellular space] + L-Proline [cytosol]
   Genes: SLC7A6

304. Y+Lat2 Utilized Transport
   Sodium [extracellular space] + Glycine [extracellular space] + L-Proline [cytosol] -> Sodium [cytosol] + Glycine [cytosol] + L-Proline [extracellular space]
   Genes: SLC7A6

305. Y+Lat2 Utilized Transport
   Sodium [extracellular space] + Glycine [cytosol] + L-Valine [extracellular space] -> Sodium [cytosol] + Glycine [extracellular space] + L-Valine [cytosol]
   Genes: SLC7A6

306. Y+Lat2 Utilized Transport
   Sodium [extracellular space] + Glycine [extracellular space] + L-Valine [cytosol] -> Sodium [cytosol] + Glycine [cytosol] + L-Valine [extracellular space]
   Genes: SLC7A6

307. Y+Lat2 Utilized Transport
   Sodium [extracellular space] + Glycine [cytosol] + L-Threonine [extracellular space] -> Sodium [cytosol] + Glycine [extracellular space] + L-Threonine [cytosol]
   Genes: SLC7A6

308. Y+Lat2 Utilized Transport
   Sodium [extracellular space] + Glycine [extracellular space] + L-Threonine [cytosol] -> Sodium [cytosol] + Glycine [cytosol] + L-Threonine [extracellular space]
   Genes: SLC7A6

309. Y+Lat2 Utilized Transport
   Sodium [extracellular space] + Glycine [cytosol] + L-Isoleucine [extracellular space] -> Sodium [cytosol] + Glycine [extracellular space] + L-Isoleucine [cytosol]
   Genes: SLC7A6

310. Y+Lat2 Utilized Transport
   Sodium [extracellular space] + Glycine [extracellular space] + L-Homoserine [cytosol] -> Sodium [cytosol] + Glycine [cytosol] + L-Homoserine [extracellular space]
   Genes: SLC7A6

311. Transport of Glycine with Symport of Sodium And Antiport of Proton by Snat5 Transporter
   Hydrogen Ion [cytosol] + Sodium [extracellular space] + Glycine [extracellular space] <-> Hydrogen Ion [extracellular space] + Sodium [cytosol] + Glycine [cytosol]
   Genes: SLC38A5

312. Hydrolysis of Glycylproline
   H2O + L-Prolinylglycine <-> Glycine + L-Proline  (cytosol)
   Genes: PEPD

313. Secretion of Glycine via Secretory Vesicle (ATP Driven)
   H2O [cytosol] + ATP [cytosol] + Glycine [cytosol] -> Hydrogen Ion [cytosol] + ADP [cytosol] + Phosphate [cytosol] + Glycine [extracellular space]
   Genes: SLC32A1

314. Y+Lat2 Utilized Transport
   Sodium [extracellular space] + Glycine [extracellular space] + L-Isoleucine [cytosol] -> Sodium [cytosol] + Glycine [cytosol] + L-Isoleucine [extracellular space]
   Genes: SLC7A6

315. Glycine Reversible Transport via Proton Symport
   Hydrogen Ion [extracellular space] + Glycine [extracellular space] <-> Hydrogen Ion [cytosol] + Glycine [cytosol]
   Genes: SLC36A2 or SLC36A1

316. D-Lactate Transport via Proton Symport
   Hydrogen Ion [extracellular space] + D-Lactic acid [extracellular space] <-> Hydrogen Ion [cytosol] + D-Lactic acid [cytosol]
   Genes: SLC16A7 or SLC16A8 or SLC16A1 or SLC16A3

317. Transport of D-Glucose via Proton Symport
   2 Hydrogen Ion [extracellular space] + D-Glucose [extracellular space] <-> 2 Hydrogen Ion [cytosol] + D-Glucose [cytosol]
   Genes: SLC5A1

318. Glucose Transport (Uniport), EC 3.2.1.50
   D-Glucose [extracellular space] <-> D-Glucose [cytosol]
   Genes: SLC2A11 or SLC2A4 or SLC2A9 or SLC2A12 or SLC2A1 or SLC2A6 or SLC2A8 or SLC2A2 or SLC2A7 or SLC2A9 or SLC2A14 or SLC2A3 or SLC2A10

319. Glucose Transport via Sodium Symport
   Sodium [extracellular space] + D-Glucose [extracellular space] <-> Sodium [cytosol] + D-Glucose [cytosol]
   Genes: SLC5A11 or SLC5A3 or SLC5A2 or SLC5A10 or SLC5A12 or SLC5A9

320. Transport of Inositol via Proton Symport, EC 2.6.1.42
   Hydrogen Ion [extracellular space] + myo-Inositol [extracellular space] <-> Hydrogen Ion [cytosol] + myo-Inositol [cytosol]
   Genes: SLC2A13

321. "Serine Transport (Na, H Coupled)"
   Hydrogen Ion [cytosol] + 2 Sodium [extracellular space] + L-Serine [extracellular space] <-> Hydrogen Ion [extracellular space] + 2 Sodium [cytosol] + L-Serine [cytosol]
   Genes: SLC38A5

322. Cys-Gly Transport in via Proton Symport
   2 Hydrogen Ion [extracellular space] + Cysteinylglycine [extracellular space] -> 2 Hydrogen Ion [cytosol] + Cysteinylglycine [cytosol]
   Genes: SLC15A2

323. Active Transport
   Hydrogen Ion [extracellular space] + Citric acid [extracellular space] <-> Hydrogen Ion [cytosol] + Citric acid [cytosol]

324. Citrate Transport via Sodium Symport
   4 Sodium [extracellular space] + Citric acid [extracellular space] <-> 4 Sodium [cytosol] + Citric acid [cytosol]
   Genes: SLC13A5

325. Transport of L-Histidine with Symport of Sodium And Antiport of Proton by Snat5 Transporter
   Hydrogen Ion [cytosol] + Sodium [extracellular space] + L-Histidine [extracellular space] <-> Hydrogen Ion [extracellular space] + Sodium [cytosol] + L-Histidine [cytosol]
   Genes: SLC38A5

326. "Glutamate Transport via Na, H Symport And K Antiport"
   Hydrogen Ion [extracellular space] + 3 Sodium [extracellular space] + Potassium [cytosol] + L-Glutamic acid [extracellular space] -> Hydrogen Ion [cytosol] + L-Glutamic acid [cytosol] + 3 Sodium [cytosol] + Potassium [extracellular space]
   Genes: SLC1A6 or SLC1A1 or SLC1A3 or SLC1A2 or SLC1A7

327. L-Glutamate Secretion via Secretory Vesicle (ATP Driven), EC 3.6.3.21
   H2O [cytosol] + L-Glutamic acid [cytosol] + ATP [cytosol] -> Hydrogen Ion [cytosol] + ADP [cytosol] + Phosphate [cytosol] + L-Glutamic acid [extracellular space]
   Genes: SLC17A6 or SLC17A8 or SLC17A7

328. Glutamate Intake by System Asct-1 Transporter
   Sodium [extracellular space] + L-Glutamic acid [extracellular space] + L-Proline [cytosol] -> L-Glutamic acid [cytosol] + Sodium [cytosol] + L-Proline [extracellular space]
   Genes: SLC1A4

Subsystem: Transport, extracellular